Purine metabolism in an organism or community that the file does not name
Subsystem of AAA023J06 (celawson87/reverseEcology), a genome-scale metabolic model of an organism or community that the file does not name. It holds 11 reactions and 6 genes.
The model file names no subsystems; reactions are grouped by the subsystem or pathway that their identifiers have in BiGG, VMH, KEGG or MetaCyc, so a group may be only a fragment of its pathway.

reaction | equation | compartment | EC | gene rule | PMID
rxn01507_c: 2'-Deoxyadenosine 5'-monophosphate phosphohydrolase | H2O + dAMP -> H+ + Deoxyadenosine + Phosphate | cytosol | 3.1.3.5 | AAA023J06_CDS_1139 | -
rxn01858_c: Deoxyadenosine aminohydrolase | H+ + Deoxyadenosine + H2O -> Deoxyinosine + NH3 | cytosol | 3.5.4.4 | AAA023J06_CDS_693 | -
rxn00790_c: 5-Phosphoribosylamine:pyrophosphate phosphoribosyltransferase | H2O + L-Glutamine + PRPP -> PPi + 5-Phosphoribosylamine + L-Glutamate | cytosol | 2.4.2.14 | AAA023J06_CDS_1454 | -
rxn00834_c: IMP:NAD+ oxidoreductase | H2O + IMP + NAD <-> XMP + H+ + NADH | cytosol | 1.1.1.205 | AAA023J06_CDS_1121 | -
rxn01961_c: Xanthosine 5'-phosphate phosphohydrolase | XMP + H2O -> H+ + Phosphate + Xanthosine | cytosol | 3.1.3.5 | AAA023J06_CDS_1139 | -
rxn02938_c: 1-(5-Phospho-D-ribosyl)-5-amino-4-imidazolecarboxylate carboxy-lyase | H+ + 5'-Phosphoribosyl-4-carboxy-5-aminoimidazole -> AIR + CO2 | cytosol | 4.1.1.21 | AAA023J06_CDS_1351 or AAA023J06_CDS_1350 | -
rxn01445_c: 2'-Deoxyguanosine 5'-monophosphate phosphohydrolase | dGMP + H2O -> H+ + Phosphate + Deoxyguanosine | cytosol | 3.1.3.5 | AAA023J06_CDS_1139 | -
rxn00913_c: Guanosine 5'-monophosphate phosphohydrolase | GMP + H2O -> H+ + Guanosine + Phosphate | cytosol | 3.1.3.5 | AAA023J06_CDS_1139 | -
rxn00132_c: Adenosine 5'-monophosphate phosphohydrolase | AMP + H2O -> H+ + Adenosine + Phosphate | cytosol | 3.1.3.5 | AAA023J06_CDS_1139 | -
rxn01137_c: Adenosine aminohydrolase | Adenosine + H+ + H2O -> Inosine + NH3 | cytosol | 3.5.4.4 | AAA023J06_CDS_693 | -
rxn00831_c: Inosine 5'-monophosphate phosphohydrolase | H2O + IMP -> Inosine + H+ + Phosphate | cytosol | 3.1.3.5, 3.1.3.99 | AAA023J06_CDS_1139 | -

Genes: AAA023J06_CDS_693, AAA023J06_CDS_1139, AAA023J06_CDS_1454, AAA023J06_CDS_1121, AAA023J06_CDS_1351, AAA023J06_CDS_1350